Fatty acid oxidation in Pseudomonas aeruginosa UCBPP PA14
Subsystem of AGORA2 Pseudomonas aeruginosa UCBPP PA14, a genome-scale metabolic model of Pseudomonas aeruginosa UCBPP PA14, version 2.01. It holds 34 reactions and 51 genes.
Reactions are grouped by the subsystem they have in other AGORA2 strains.

- Acetyl-CoA + Butanoyl-CoA <-> 3-Oxohexanoyl-CoA + CoA in the cytoplasm. acetyl-CoA C-acyltransferase (butanoyl-CoA) (r) (EC 2.3.1.16), encoded by PA14_RS12910 or WP_003138585.1 or PA14_RS25870 or PA14_RS10175 or PA14_RS15695 or PA14_RS07775 or PA14_RS17080 or PA14_RS10550 or PA14_RS05270 or PA14_RS10550 or PA14_RS17080 or PA14_RS05270 or PA14_RS25870 or PA14_RS07775 or WP_003137737.1 or WP_003102299.1 or WP_003110233.1 or PA14_RS12910 or WP_003139052.1 or WP_004365395.1 or PA14_RS10175 or WP_003098466.1 or WP_003087747.1 or WP_003139732.1 or WP_003138642.1 or PA14_RS07180 or PA14_RS20800. MetaNetX MNXR343.
- Acetyl-CoA + Hexanoyl-CoA (n-C6:0CoA) <-> 3-Oxooctanoyl-CoA + CoA in the cytoplasm. acetyl-CoA C-acyltransferase (hexanoyl-CoA) (r) (EC 2.3.1.16), encoded by PA14_RS12910 or PA14_RS07775 or WP_003138585.1 or PA14_RS25870 or PA14_RS15695 or PA14_RS10175 or PA14_RS05270 or PA14_RS10550 or PA14_RS17080. MetaNetX MNXR344.
- Acetyl-CoA + Octanoyl-CoA (n-C8:0CoA) <-> 3-Oxodecanoyl-CoA + CoA in the cytoplasm. acetyl-CoA C-acyltransferase (octanoyl-CoA) (r) (EC 2.3.1.16), encoded by PA14_RS10550 or PA14_RS17080 or PA14_RS05270 or WP_003138585.1 or PA14_RS25870 or PA14_RS10175 or PA14_RS15695 or PA14_RS07775 or PA14_RS12910. MetaNetX MNXR345.
- Acetyl-CoA + Decanoyl-CoA (n-C10:0CoA) <-> 3-Oxododecanoyl-CoA + CoA in the cytoplasm. acetyl-CoA C-acyltransferase (decanoyl-CoA) (r) (EC 2.3.1.16), encoded by PA14_RS05270 or PA14_RS17080 or PA14_RS10550 or PA14_RS07775 or WP_003138585.1 or PA14_RS15695 or PA14_RS25870 or PA14_RS10175 or PA14_RS12910. MetaNetX MNXR346.
- Acetyl-CoA + Dodecanoyl-CoA (n-C12:0CoA) <-> 3-Oxotetradecanoyl-CoA + CoA in the cytoplasm. acetyl-CoA C-acyltransferase (dodecanoyl-CoA) (r) (EC 2.3.1.16), encoded by PA14_RS12910 or WP_003138585.1 or PA14_RS25870 or PA14_RS10175 or PA14_RS15695 or PA14_RS07775 or PA14_RS17080 or PA14_RS10550 or PA14_RS05270. MetaNetX MNXR347.
- Acetyl-CoA + Tetradecanoyl-CoA (n-C14:0CoA) <-> 3-oxopalmitoyl-CoA(4-) + CoA in the cytoplasm. acetyl-CoA C-acyltransferase (tetradecanoyl-CoA) (r) (EC 2.3.1.16), encoded by PA14_RS07775 or PA14_RS25870 or WP_003138585.1 or PA14_RS15695 or PA14_RS10175 or PA14_RS05270 or PA14_RS10550 or PA14_RS17080 or PA14_RS12910. MetaNetX MNXR348.
- H2O + O-Acylcarnitine <-> R total + L-Carnitine + H+ in the cytoplasm. O-Acylcarnitine acylhydrolase, encoded by WP_011666596.1.
- L-Carnitine + NAD+ <-> 3-Dehydrocarnitine + H+ + NADH in the cytoplasm. Carnitine:NAD+ 3-oxidoreductase, encoded by PA14_RS28965.
- Acetyl-CoA + ATP + Bicarbonate -> ADP + H+ + Malonyl-CoA + phosphate in the cytoplasm. Acetyl Coenzyme A Carboxylase (EC 6.4.1.2), encoded by PA14_RS02595 or PA14_RS14875 or PA14_RS02590. Rhea 11311; KEGG R00742; MetaNetX MNXR95219.
- acyl carrier protein + Malonyl-CoA <-> CoA + Malonyl-[acyl-carrier protein] in the cytoplasm. Malonyl Coenzyme A-Acp Transacylase (EC 2.3.1.85), encoded by PA14_RS01055 or PA14_RS10405. MetaNetX MNXR35619.
- Malonate + Acetyl-ACP <-> Acetate + Malonyl-[acyl-carrier protein] in the cytoplasm. acetyl-[acyl-carrier-protein]: malonateS-[acyl-carrier-protein]transferase, encoded by WP_003087246.1.
- cis,cis-11,14-eicosadienoyl-CoA + H2O -> CoA + Cis,Cis-11,14-Eicosadienoic Acid + H+ in the cytoplasm. Acylcoa Hydrolase, Cis, Cis-11, 14-Eicosadienoyl Coenzyme A, encoded by PA14_RS06985 or WP_003138034.1.
- (13Z,16Z)-Docosadi-13,16-enoyl-CoA + H2O <-> CoA + 13,16-Docosadienoic acid + 2 H+ in the cytoplasm. (13Z,16Z)-Docosadi-13,16-enoyl-CoA hydrolase, encoded by WP_003138034.1 or PA14_RS06985.
- H2O + Octanoyl-ACP (n-C8:0ACP) -> acyl carrier protein + H+ + octanoate (n-C8:0) in the cytoplasm. fatty-acyl-ACP hydrolase (EC 3.1.2.21), encoded by WP_003138034.1 or PA14_RS06985. MetaNetX MNXR82687.
- acyl carrier protein + Acetyl-CoA <-> Acetyl-ACP + CoA in the cytoplasm. Acetyl Coenzyme A Acp Transacylase (EC 2.3.1.38), encoded by ((PA14_RS08420 or PA14_RS08665) and (PA14_RS27870 or PA14_RS10420)) or WP_024082598.1 or WP_003138177.1. MetaNetX MNXR35617.
- Decanoyl-ACP (n-C10:0ACP) + H2O <-> acyl carrier protein + caprate + H+ in the cytoplasm. fatty-acyl-ACP hydrolase, encoded by WP_003138034.1 or PA14_RS06985.
- H2O + Palmitoyl-CoA (n-C16:0CoA) -> CoA + H+ + Hexadecanoate (n-C16:0) in the cytoplasm. fatty-acid-CoA thioesterase (hexadecanoate) (EC 3.1.2.2, 3.1.2.22), encoded by WP_003142064.1. Rhea 16648; KEGG R01274; MetaNetX MNXR99131.
- H2O + Stearoyl-CoA (n-C18:0CoA) -> CoA + H+ + octadecanoate (n-C18:0) in the cytoplasm. fatty-acid-CoA thioesterase (octadecanoate) (EC 3.1.2.2), encoded by WP_003142064.1. Rhea 30142; KEGG R08174; MetaNetX MNXR99133.
- H2O + Octadecenoyl-CoA (n-C18:1CoA) -> CoA + H+ + octadecenoate (n-C18:1) in the cytoplasm. fatty-acid-CoA thioesterase (octadecenoate), encoded by WP_003142064.1. MetaNetX MNXR99134.
- (R)-10-Hydroxystearate <-> H2O + octadecenoate (n-C18:1) in the cytoplasm. (R)-10-Hydroxystearate 10-hydro-lyase, encoded by PA14_RS10810.
- (S)-3-Hydroxyacyl-CoA + NAD+ <-> 3-Oxoacyl-CoA + H+ + NADH in the cytoplasm. (3S)-3-Hydroxyacyl-CoA:NAD+ oxidoreductase, encoded by PA14_RS12905 or WP_003140132.1 or PA14_RS10170 or PA14_RS17655 or PA14_RS28965 or PA14_RS27945 or WP_003116998.1 or PA14_RS17075 or WP_003141913.1 or WP_003138050.1 or WP_003140029.1.
- 3-Hydroxybutanoyl-CoA + NADP+ <-> Acetoacetyl-CoA + 2 H+ + NADPH in the cytoplasm. (S)-3-Hydroxybutanoyl-CoA:NADP+ oxidoreductase, encoded by PA14_RS28965 or PA14_RS17655.
- H2O + alpha-Linolenoyl-CoA -> CoA + H+ + alpha-linolenate in the cytoplasm. Palmitoyl Coenzyme A Hydrolase (EC 3.1.2.2), encoded by WP_003142064.1.
- H2O + timnodonyl coenzyme A -> CoA + H+ + timnodonic acid C20:5, n-3 in the cytoplasm. Palmitoyl Coenzyme A Hydrolase (EC 3.1.2.2), encoded by WP_003142064.1.
- clupanodonyl CoA + H2O -> clupanodonic acid + CoA + H+ in the cytoplasm. Palmitoyl Coenzyme A Hydrolase (EC 3.1.2.2), encoded by PA14_RS06985 or WP_003138034.1.
- cervonyl coenzyme A + H2O -> CoA + cervonic acid, C22:6 n-3 + H+ in the cytoplasm. Palmitoyl Coenzyme A Hydrolase (EC 3.1.2.2), encoded by WP_003142064.1.
- 11Z,14Z,17Z-Eicosatrienoyl Coenzyme A + H2O -> 11,14,17-Eicosatrienoic acid + CoA + H+ in the cytoplasm. Palmitoyl Coenzyme A Hydrolase (EC 3.1.2.2), encoded by WP_003138034.1 or PA14_RS06985.
- H2O + linoleic coenzyme A -> CoA + H+ + linoleate in the cytoplasm. Palmitoyl Coenzyme A Hydrolase (EC 3.1.2.2), encoded by WP_003142064.1.
- H2O + gamma-linolenoyl-CoA(4-) -> CoA + H+ + gamma-linolenate in the cytoplasm. Palmitoyl Coenzyme A Hydrolase (EC 3.1.2.2), encoded by WP_003142064.1.
- dihomo-gamma-linolenyl coenzyme A + H2O -> CoA + dihomo-gamma-linolenic acid (n-6) + H+ in the cytoplasm. Palmitoyl Coenzyme A Hydrolase (EC 3.1.2.2), encoded by WP_003142064.1.
- arachidonoyl-CoA(4-) + H2O -> arachidonate + CoA + H+ in the cytoplasm. Palmitoyl Coenzyme A Hydrolase (EC 3.1.2.2), encoded by WP_003142064.1.
- adrenyl coenzyme A + H2O -> adrenic acid + CoA + H+ in the cytoplasm. Palmitoyl Coenzyme A Hydrolase (EC 3.1.2.2), encoded by WP_003138034.1 or PA14_RS06985.
- O2 + Palmitoyl-CoA (n-C16:0CoA) + All-trans-Retinol -> Retinyl Palmitate + CoA + H2O in the cytoplasm. Palmitoyl-CoA:retinol O-acyltransferase, encoded by PA14_RS21765 or WP_003085813.1.
- H2O + leukotriene C4(2-) <-> L-glutamate + Leukotriene D4 in the cytoplasm. (5-Glutamyl)-Peptide:Amino-Acid 5-Glutamyltransferase Arachidonic Acid Metabolism (EC 3.4.19.14), encoded by WP_003142056.1. MetaNetX MNXR100134.